A KEGG organism pathway
Organism: Lactiplantibacillus plantarum subsp. plantarum P-8 (Prokaryotes > Bacteria > Bacilli > Lactiplantibacillus)
Genes are placed on KEGG's reference pathway by orthology. The organism may not use every step.

Reactions:
Sulfate => Adenylyl sulfate. ATP + Sulfate <=> Diphosphate + Adenylyl sulfate (R00529, EC 2.7.7.4). Catalysed by sulfate adenylyltransferase: LBP_cg1049.
Adenylyl sulfate => 3'-Phosphoadenylyl sulfate. ATP + Adenylyl sulfate <=> ADP + 3'-Phosphoadenylyl sulfate (R00509, EC 2.7.1.25). Catalysed by adenylylsulfate kinase: LBP_cg1050.
Hydrogen sulfide => L-Cysteine. O-Acetyl-L-serine + Hydrogen sulfide <=> L-Cysteine + Acetate (R00897, EC 2.5.1.47). Catalysed by cysteine synthase: LBP_cg0220.

This pathway is Sulfur cycle - Lactiplantibacillus plantarum subsp. plantarum P-8.
KEGG pathway lpr01320
Class: Pathway map

Sulfur is one of the six most common chemical elements CHNOPS that constitute living organisms. This map shows a biogeochemical cycle of sulfur compounds and how different microorganisms are responsible for chemical transformations under different environments including atmospheric, hydrospheric and lithospheric environments. Details of chemical reactions and responsible enzymes are shown in map00920 for Sulfur metabolism. Here chemical transformations are represented by KEGG modules, including sulfur reduction from elemental sulfur to hydrogen sulfide by sulfur-reducing bacteria and archaea, sulfide oxidation from hydrogen sulfide to elemental sulfur by sulfur-oxidizing phototrophs, sulfur oxidataion from thiosulfate to sulfate by sulfur-oxidizing chemotrophs, dissimilatory sulfate reduction by sulfate-reducing bacteria and archaea, and assimilatory sulfate reduction by both prokaryotes and eukaryotes excluding animals.

Modules complete in this genome:
Cysteine biosynthesis, serine => cysteine (M00021)
